One subsystem of 16bestgem Phytophthora infestans, a genome-scale metabolic model of Phytophthora infestans: 10 reactions and 50 genes.

1. CDPREDUCT-RXN
   CDP + a reduced thioredoxin → dCDP + an oxidized thioredoxin + H2O  (cytosol)
   Genes: (PITG_03347T0 and PITG_15659T0) or (PITG_05998T0) or (PITG_20061T0) or (PITG_02087T0)

2. ATP:nucleoside-diphosphate phosphatransferase
   ATP + dCDP → ADP + dCTP  (cytosol)
   Genes: (PITG_08761T0) or (PITG_05998T0) or (PITG_10077T0) or (PITG_20285T0) or (PITG_09596T0) or (PITG_03634T0) or (PITG_09092T0) or (PITG_03296T0) or (PITG_20115T0) or (PITG_00765T0) or (PITG_05709T0 and PITG_18386T0 and PITG_05714T0 and PITG_18377T0 and PITG_12272T0)

3. RIBONUCLEOSIDE-DIP-REDUCTII-RXN
   CDP + a reduced NrdH glutaredoxin-like protein → dCDP + an oxidized NrdH glutaredoxin-like protein + H2O  (cytosol)
   Genes: (PITG_05998T0) or (PITG_03347T0 and PITG_15659T0)

4. RXN0-722
   UDP + a reduced NrdH glutaredoxin-like protein → dUDP + an oxidized NrdH glutaredoxin-like protein + H2O  (cytosol)
   Genes: (PITG_03347T0 and PITG_15659T0) or (PITG_05998T0)

5. ATP:nucleoside-diphosphate phosphatransferase
   ATP + dUDP → ADP + dUTP  (cytosol)
   Genes: (PITG_08761T0) or (PITG_05998T0) or (PITG_09092T0) or (PITG_03634T0) or (PITG_10077T0) or (PITG_20285T0) or (PITG_09596T0) or (PITG_20115T0) or (PITG_03296T0) or (PITG_00765T0) or (PITG_05709T0 and PITG_18386T0 and PITG_05714T0 and PITG_18377T0 and PITG_12272T0)

6. nucleotide diphosphatase
   dUTP + H2O → H+ + dUMP + diphosphate  (cytosol)
   Genes: (PITG_01762T0) or (PITG_14174T0) or (PITG_17289T0) or (PITG_04448T0) or (PITG_03601T0) or (PITG_12356T0) or (PITG_19405T0) or (PITG_13412T0) or (PITG_04647T0) or (PITG_01508T0) or (PITG_07884T0) or (PITG_04885T0) or (PITG_17872T0) or (PITG_01329T0) or (PITG_01336T0) or (PITG_10010T0) or (PITG_06308T0) or (PITG_15679T0) or (PITG_05846T0) or (PITG_15732T0) or (PITG_15728T0) or (PITG_06535T0)

7. 5,10-Methylenetetrahydrofolate:dUMP C-methyltransferase
   a 5,10-methylenetetrahydrofolate + dUMP → dTMP + a 7,8-dihydrofolate  (cytosol)
   Genes: (PITG_03499T0) or (PITG_06749T0) or (PITG_08393T0) or (PITG_01970T0) or (PITG_12050T0) or (PITG_13312T0) or (PITG_00027T0) or (PITG_17295T0)

8. ATP:dTMP phosphotransferase
   ATP + dTMP → ADP + dTDP  (cytosol)
   Genes: PITG_02221T0

9. ATP:nucleoside-diphosphate phosphatransferase
   ATP + dTDP → dTTP + ADP  (cytosol)
   Genes: (PITG_08761T0) or (PITG_03296T0) or (PITG_09596T0) or (PITG_09092T0) or (PITG_10077T0) or (PITG_03634T0) or (PITG_05998T0) or (PITG_00765T0) or (PITG_05709T0 and PITG_18386T0 and PITG_05714T0 and PITG_18377T0 and PITG_12272T0) or (PITG_20285T0) or (PITG_20115T0)

10. UDPREDUCT-RXN
   UDP + a reduced thioredoxin → dUDP + an oxidized thioredoxin + H2O  (cytosol)
   Genes: (PITG_05998T0) or (PITG_02087T0) or (PITG_20061T0) or (PITG_03347T0 and PITG_15659T0)

Subsystem: superpathway of pyrimidine deoxyribonucleotides de novo biosynthesis (E. coli)